Path2Models BMID000000141699: Xylene degradation
Organism: Nocardia farcinica (strain IFM 10152)
14 reactions and 12 genes.
The model assigns no subsystems; reactions are grouped by the KEGG pathway of their KEGG reaction, so a group may be only a fragment of its pathway. Arrows are two-way because the pipeline did not curate directions.

1. R02601 (MNXR3976_i), EC 4.2.1.-, 4.2.1.80
   H2O + 2-Hydroxy-2,4-pentadienoate <-> 4-hydroxy-2-oxopentanoate  (intracellular)
   Genes: NFA_RS15190 or NFA_RS16565 or NFA_RS02350

2. 4-hydroxy-2-oxopentanoate pyruvate-lyase (acetaldehyde-forming) (MNXR2997_i), EC 4.1.3.39
   pyruvate + acetaldehyde <-> 4-hydroxy-2-oxopentanoate  (intracellular)
   Genes: dmpG or dmpG or dmpG

3. 3-Methylcatechol:oxygen 2,3-oxidoreductase(decyclizing) (MNXR54912_i), EC 1.13.11.-, 1.13.11.2
   H(+) + 2-Hydroxy-6-keto-2,4-heptadienoate <-> 3-methylcatechol + dioxygen  (intracellular)
   Genes: NFA_RS15225

4. R05247 (MNXR15981_i), EC 1.13.11.-, 1.14.12.-
   H(+) + NADH(2-) + dioxygen + p-cumate <-> cis-5,6-dihydroxy-4-isopropylcyclohexa-1,3-dienecarboxylate + NAD(+)  (intracellular)
   Genes: NFA_RS06155

5. acetaldehyde:NAD+ oxidoreductase (CoA-acetylating) (MNXR353_i), EC 1.2.1.10
   H(+) + NADH(2-) + acetyl-CoA(4-) <-> CoA + acetaldehyde + NAD(+)  (intracellular)
   Genes: NFA_RS16570 or NFA_RS02355

6. 4-Methylbenzyl alcohol:NAD+ oxidoreductase (MNXR242_i), EC 1.1.1.90
   H(+) + NADH(2-) + p-tolualdehyde <-> 4-methylbenzyl alcohol + NAD(+)  (intracellular)
   Genes: NFA_RS13005

7. R05347 (MNXR169_i), EC 1.1.1.90
   H(+) + NADH(2-) + m-tolualdehyde <-> 3-methylbenzyl alcohol + NAD(+)  (intracellular)
   Genes: NFA_RS13005

8. R05348 (MNXR16033_i), EC 1.1.1.90
   H(+) + NADH(2-) + o-tolualdehyde <-> 2-Methylbenzyl alcohol + NAD(+)  (intracellular)
   Genes: NFA_RS13005

9. 2-hydroxy-5-methyl-cis,cis-muconic semialdehyde:NAD+ 6-oxidoreductase (MNXR55633_i), EC 1.2.1.32
   H2O + 2-Hydroxy-5-methyl-cis,cis-muconic semialdehyde + NAD(+) <-> H(+) + H(+) + NADH(2-) + 2-Hydroxy-5-methyl-cis,cis-muconate  (intracellular)
   Genes: NFA_RS15240

10. 2-Hydroxy-5-methyl-cis,cis-muconate 2-Oxo-5-methyl-cis-muconate isomerase (MNXR30526_i), EC 5.3.2.-
   2-Hydroxy-5-methyl-cis,cis-muconate <-> 5-methyl-2-oxo-3-hexene-1,6-dioate  (intracellular)
   Genes: NFA_RS15200

11. 2-Oxo-5-methyl-cis-muconate carboxy-lyase (MNXR54922_i), EC 4.1.1.77
   H(+) + 5-methyl-2-oxo-3-hexene-1,6-dioate <-> CO(2) + 2-Hydroxy-cis-hex-2,4-dienoate  (intracellular)
   Genes: NFA_RS15195

12. R05297 (MNXR55808_i), EC 4.2.1.132, 4.2.1.80
   2-Hydroxy-cis-hex-2,4-dienoate + H2O <-> 4-hydroxy-2-oxohexanoate  (intracellular)
   Genes: NFA_RS15190 or NFA_RS16565 or NFA_RS02350

13. R05298 (MNXR2998_i), EC 4.1.3.-, 4.1.3.39
   pyruvate + propanal <-> 4-hydroxy-2-oxohexanoate  (intracellular)
   Genes: dmpG or dmpG or dmpG

14. 4-Methylcatechol:oxygen 2,3-oxidoreductase(decyclizing) (MNXR54920_i), EC 1.13.11.2
   H(+) + 2-Hydroxy-5-methyl-cis,cis-muconic semialdehyde <-> dioxygen + 4-methylcatechol  (intracellular)
   Genes: NFA_RS15225

Genes: dmpG, NFA_RS15190, NFA_RS16565, NFA_RS02350, NFA_RS16570, NFA_RS02355, NFA_RS13005, NFA_RS06155, NFA_RS15225, NFA_RS15240, NFA_RS15200, NFA_RS15195